A KEGG organism pathway
Organism: Taylorella asinigenitalis 14/45 (Prokaryotes > Bacteria > Betaproteobacteria > Taylorella)
Genes are placed on KEGG's reference pathway by orthology. The organism may not use every step.

[Reaction sequence 1]
1. 3-Methyl-2-oxobutanoic acid + Acetyl-CoA => alpha-Isopropylmalate. alpha-Isopropylmalate + CoA <=> Acetyl-CoA + 3-Methyl-2-oxobutanoic acid + H2O (R01213, EC 2.3.3.13). Catalysed by 2-isopropylmalate synthase: leuA (KUM_0929).
2. alpha-Isopropylmalate <=> (2R,3S)-3-Isopropylmalate. alpha-Isopropylmalate <=> 2-Isopropylmaleate + H2O (R03968, EC 4.2.1.33). Catalysed by 3-isopropylmalate/(R)-2-methylmalate dehydratase large subunit: leuC2 (KUM_0021); 3-isopropylmalate/(R)-2-methylmalate dehydratase small subunit: leuD1 (KUM_0022). Then: (2R,3S)-3-Isopropylmalate <=> 2-Isopropylmaleate + H2O (R04001, EC 4.2.1.33). Catalysed by 3-isopropylmalate/(R)-2-methylmalate dehydratase large subunit: leuC2; 3-isopropylmalate/(R)-2-methylmalate dehydratase small subunit: leuD1.
3. (2R,3S)-3-Isopropylmalate => 4-Methyl-2-oxopentanoate. (2R,3S)-3-Isopropylmalate + NAD+ <=> (2S)-2-Isopropyl-3-oxosuccinate + NADH + H+ (R04426, EC 1.1.1.85). Catalysed by 3-isopropylmalate dehydrogenase: leuB (KUM_0023). Then: 4-Methyl-2-oxopentanoate + CO2 <=> (2S)-2-Isopropyl-3-oxosuccinate (R01652). Non-enzymatic.

[Reaction sequence 2 (genes listed for only part of it)]
1. Pyruvate => (S)-2-Acetolactate. (S)-2-Acetolactate + CO2 <=> 2 Pyruvate (R00226, EC 2.2.1.6). Catalysed by acetolactate synthase I/II/III large subunit: ilvI (KUM_0349); acetolactate synthase I/III small subunit: ilvH (KUM_0348).
2. (S)-2-Acetolactate <=> 3-Hydroxy-3-methyl-2-oxobutanoic acid (R05071, EC 1.1.1.86). Catalysed by ketol-acid reductoisomerase: ilvC (KUM_0347).
3. 3-Hydroxy-3-methyl-2-oxobutanoic acid <=> (R)-2,3-Dihydroxy-3-methylbutanoate. (R)-2,3-Dihydroxy-3-methylbutanoate + NADP+ <=> 3-Hydroxy-3-methyl-2-oxobutanoic acid + NADPH + H+ (R04440, EC 1.1.1.86). Catalysed by ketol-acid reductoisomerase: ilvC.
Alternative to steps 2-3: (S)-2-Acetolactate => (R)-2,3-Dihydroxy-3-methylbutanoate. (R)-2,3-Dihydroxy-3-methylbutanoate + NADP+ <=> (S)-2-Acetolactate + NADPH + H+ (R04439, EC 1.1.1.86). Catalysed by ketol-acid reductoisomerase: ilvC.
4. (R)-2,3-Dihydroxy-3-methylbutanoate => 3-Methyl-2-oxobutanoic acid. (R)-2,3-Dihydroxy-3-methylbutanoate <=> 3-Methyl-2-oxobutanoic acid + H2O (R04441, EC 4.2.1.9). Catalysed by dihydroxy-acid dehydratase: KUM_1421, KUM_1355.
5. 3-Methyl-2-oxobutanoic acid => L-Valine. Reaction R01214. No gene is listed for this step.
6. New starting compound: 2-Oxobutanoate => (S)-2-Aceto-2-hydroxybutanoate. Pyruvate + 2-Oxobutanoate <=> (S)-2-Aceto-2-hydroxybutanoate + CO2 (R08648, EC 2.2.1.6). Catalysed by acetolactate synthase I/II/III large subunit: ilvI; acetolactate synthase I/III small subunit: ilvH.
7. (S)-2-Aceto-2-hydroxybutanoate <=> (R)-3-Hydroxy-3-methyl-2-oxopentanoate (R05069, EC 1.1.1.86). Catalysed by ketol-acid reductoisomerase: ilvC.
8. (R)-3-Hydroxy-3-methyl-2-oxopentanoate <=> (R)-2,3-Dihydroxy-3-methylpentanoate. (R)-2,3-Dihydroxy-3-methylpentanoate + NADP+ <=> (R)-3-Hydroxy-3-methyl-2-oxopentanoate + NADPH + H+ (R05068, EC 1.1.1.86). Catalysed by ketol-acid reductoisomerase: ilvC.
9. (R)-2,3-Dihydroxy-3-methylpentanoate => (S)-3-Methyl-2-oxopentanoic acid. (R)-2,3-Dihydroxy-3-methylpentanoate <=> (S)-3-Methyl-2-oxopentanoic acid + H2O (R05070, EC 4.2.1.9). Catalysed by dihydroxy-acid dehydratase: KUM_1421, KUM_1355.
10. (S)-3-Methyl-2-oxopentanoic acid => L-Isoleucine. Reaction R02199. No gene is listed for this step.

[Reaction sequence 3 (genes listed for only part of it)]
1. Pyruvate => (R)-2-Methylmalate. Reaction R07399. No gene is listed for this step.
2. (R)-2-Methylmalate => 2-Methylmaleate. (R)-2-Methylmalate <=> 2-Methylmaleate + H2O (R03896, EC 4.2.1.35). Catalysed by 3-isopropylmalate/(R)-2-methylmalate dehydratase large subunit: leuC2; 3-isopropylmalate/(R)-2-methylmalate dehydratase small subunit: leuD1.
3. 2-Methylmaleate => D-erythro-3-Methylmalate. 2-Methylmaleate + H2O <=> D-erythro-3-Methylmalate (R03898, EC 4.2.1.35). Catalysed by 3-isopropylmalate/(R)-2-methylmalate dehydratase large subunit: leuC2; 3-isopropylmalate/(R)-2-methylmalate dehydratase small subunit: leuD1.
4. D-erythro-3-Methylmalate => 2-Oxobutanoate. 2-Oxobutanoate + CO2 + NADH + H+ <=> D-erythro-3-Methylmalate + NAD+ (R00994, EC 1.1.1.85). Catalysed by 3-isopropylmalate dehydrogenase: leuB.

[Further reactions]
L-Threonine => 2-Oxobutanoate. L-Threonine <=> 2-Oxobutanoate + Ammonia (R00996, EC 4.3.1.19). Catalysed by threonine dehydratase: ilvA (KUM_1388).

The pathway described above: Valine, leucine and isoleucine biosynthesis - Taylorella asinigenitalis 14/45
KEGG pathway tat00290
Class: Metabolism > Amino acid metabolism

[Modules complete in this genome]
Leucine biosynthesis, 2-oxoisovalerate => 2-oxoisocaproate (M00432)
